One subsystem of Path2Models BMID000000141415, a genome-scale metabolic model of Vibrio harveyi (strain ATCC BAA-1116 / BB120): 4 reactions and 4 genes.
The model assigns no subsystems; reactions are grouped by the KEGG pathway of their KEGG reaction, so a group may be only a fragment of its pathway. Arrows are two-way because the pipeline did not curate directions.

- 4-maleylacetoacetate <=> 4-fumarylacetoacetate(2-) in the intracellular. 4-Maleylacetoacetate cis-trans-isomerase (EC 5.2.1.2), encoded by VIBHAR_02180.
- H2O + 4-fumarylacetoacetate(2-) <=> H(+) + acetoacetate + fumarate(2-) in the intracellular. 4-fumarylacetoacetate fumarylhydrolase (EC 3.7.1.2), encoded by VIBHAR_02179.
- H(+) + 4-maleylacetoacetate <=> homogentisate + dioxygen in the intracellular. Homogentisate:oxygen 1,2-oxidoreductase (decyclizing) (EC 1.13.11.5), encoded by VIBHAR_02178.
- 2 H2O + phenylacetonitrile <=> NH4(+) + phenylacetate in the intracellular. phenylacetonitrile aminohydrolase (EC 3.5.5.1), encoded by VIBHAR_03679.

Subsystem: Styrene degradation